TCA cycle V (2-oxoglutarate synthase) in an organism or community that the file does not name
Subsystem of GCA_009680455.1 (dienerlab/2026_strain_course), a genome-scale metabolic model of an organism or community that the file does not name. It holds 14 reactions and 2 genes.

1. citrate hydroxymutase, EC 4.2.1.3
   Citrate <=> Isocitrate  (cytosol)
   Genes: WKRD01000015_1_33

2. Isocitrate:NADP+ oxidoreductase (decarboxylating), EC 1.1.1.42
   NADP + Isocitrate => CO2 + NADPH + 2-Oxoglutarate  (cytosol)
   Genes: WKRD01000007_1_10

3. Isocitrate:NADP+ oxidoreductase (decarboxylating), EC 1.1.1.42
   NADP + Isocitrate <=> H+ + NADPH + Oxalosuccinate  (cytosol)
   Genes: WKRD01000007_1_10

4. oxalosuccinate carboxy-lyase (2-oxoglutarate-forming), EC 1.1.1.42
   H+ + Oxalosuccinate => CO2 + 2-Oxoglutarate  (cytosol)
   Genes: WKRD01000007_1_10

5. Isocitrate:NADP+ oxidoreductase, EC 1.1.1.42
   NADP + D-threo-Isocitric acid <=> H+ + NADPH + Oxalosuccinate  (cytosol)
   Genes: WKRD01000007_1_10

6. Isocitrate:NADP+ oxidoreductase, EC 1.1.1.42
   NADP + D-erythro-Isocitric acid <=> H+ + NADPH + Oxalosuccinate  (cytosol)
   Genes: WKRD01000007_1_10

7. isocitrate hydro-lyase (cis-aconitate-forming), EC 4.2.1.3
   Isocitrate <=> H2O + cis-Aconitate  (cytosol)
   Genes: WKRD01000015_1_33

8. citrate hydro-lyase (cis-aconitate-forming), EC 4.2.1.3
   Citrate <=> H2O + cis-Aconitate  (cytosol)
   Genes: WKRD01000015_1_33

9. isocitrate hydro-lyase (cis-aconitate-forming), EC 4.2.1.3
   D-threo-Isocitric acid <=> H2O + cis-Aconitate  (cytosol)
   Genes: WKRD01000015_1_33

10. isocitrate hydro-lyase (cis-aconitate-forming), EC 4.2.1.3
   D-erythro-Isocitric acid <=> H2O + cis-Aconitate  (cytosol)
   Genes: WKRD01000015_1_33

11. citrate hydroxymutase, EC 4.2.1.3
   Citrate <=> D-threo-Isocitric acid  (cytosol)
   Genes: WKRD01000015_1_33

12. Isocitrate:NADP+ oxidoreductase (decarboxylating), EC 1.1.1.42
   NADP + D-threo-Isocitric acid => CO2 + NADPH + 2-Oxoglutarate  (cytosol)
   Genes: WKRD01000007_1_10

13. citrate hydroxymutase, EC 4.2.1.3
   Citrate <=> D-erythro-Isocitric acid  (cytosol)
   Genes: WKRD01000015_1_33

14. Isocitrate:NADP+ oxidoreductase (decarboxylating), EC 1.1.1.42
   NADP + D-erythro-Isocitric acid => CO2 + NADPH + 2-Oxoglutarate  (cytosol)
   Genes: WKRD01000007_1_10